Ubiquinone and other terpenoid-quinone biosynthesis in Gardnerella vaginalis
Subsystem of 2702.466 (emmamglass/bacterialvaginosis_interactions), a genome-scale metabolic model of Gardnerella vaginalis. It holds 8 reactions and 4 genes.
The model file names no subsystems; reactions are grouped by the subsystem or pathway that their identifiers have in BiGG, VMH, KEGG or MetaCyc, so a group may be only a fragment of its pathway.
Gene identifiers with a prefix, such as gvg:HMPREF0421_20325, appear to be sequence matches in KEGG and can belong to other species.

- L-Tyrosine + 2-Oxoglutarate ⇌ p-hydroxyphenylpyruvate + L-Glutamate in the cytosol. Tyrosine Transaminase (EC 2.6.1.1, 2.6.1.5, 2.6.1.57), encoded by gvg:HMPREF0421_20325 or gvh:HMPREF9231_0222.
- 1-4-Dihydroxy-2-naphthoate + Phytyl diphosphate → Demethylphylloquinone + CO2 + PPi + 2 H+ in the cytosol. rxn04673 (EC 2.5.1.-), encoded by gvh:HMPREF9231_0993.
- S-Adenosyl-L-methionine + Demethylphylloquinone → Vitamin K1 + S-Adenosyl-homocysteine + H+ in the cytosol. rxn04674 (EC 2.1.1.163), encoded by limn:HKT17_03515.
- 2-Polyprenyl-6-methoxy-1,4-benzoquinone + S-Adenosyl-L-methionine ⇌ 2-Polyprenyl-3-methyl-6-methoxy-1,4-benzoquinone + S-Adenosyl-homocysteine + H+ in the cytosol. R08774 (EC 2.1.1.201), encoded by limn:HKT17_03515.
- S-Adenosyl-L-methionine + 2dmmq7 ⇌ mql7 + S-Adenosyl-homocysteine + H+ in the cytosol. S-Adenosyl-L-Methione:Demethylmenaquinone Methyltransferase (EC 2.1.1.163), encoded by limn:HKT17_03515.
- Demethylmenaquinol + S-Adenosyl-L-methionine ⇌ Menaquinol + S-Adenosyl-homocysteine + H+ in the cytosol. S-adenosyl-L-methione:demethylmenaquinol methyltransferase (EC 2.1.1.163), encoded by limn:HKT17_03515.
- 2-Octaprenyl-6-methoxy-1,4-benzoquinone + S-Adenosyl-L-methionine → 2-Octaprenyl-3-methyl-6-methoxy-1,4-benzoquinone + S-Adenosyl-homocysteine + H+ in the cytosol. rxn03397_c (EC 2.1.1.201), encoded by limn:HKT17_03515.
- (R)-3-(4-Hydroxyphenyl)lactate ⇌ H2O + 4-Coumarate in the cytosol. 3-(4-hydroxyphenyl)lactate hydro-lyase (4-coumarate-forming) (EC 4.2.1.-), no gene assigned.